A KEGG organism pathway
Organism: Citrobacter sp. CFNIH10 (Prokaryotes > Bacteria > Enterobacteria > Citrobacter)
Derived from the reference map by orthology, which does not show that the pathway is active here.

[Reaction sequence 1 (genes listed for only part of it)]
1) Pyruvate => (R)-2-Methylmalate. Reaction R07399. No gene is listed for this step.
2) (R)-2-Methylmalate <=> 2-Methylmaleate. (R)-2-Methylmalate <=> 2-Methylmaleate + H2O (R03896, EC 4.2.1.35). Catalysed by 3-isopropylmalate/(R)-2-methylmalate dehydratase large subunit: leuC (C2U53_04515); 3-isopropylmalate/(R)-2-methylmalate dehydratase small subunit: leuD (C2U53_04520).
3) 2-Methylmaleate <=> D-erythro-3-Methylmalate. 2-Methylmaleate + H2O <=> D-erythro-3-Methylmalate (R03898, EC 4.2.1.35). Catalysed by 3-isopropylmalate/(R)-2-methylmalate dehydratase large subunit: leuC; 3-isopropylmalate/(R)-2-methylmalate dehydratase small subunit: leuD.
4) D-erythro-3-Methylmalate <=> 2-Oxobutanoate. 2-Oxobutanoate + CO2 + NADH + H+ <=> D-erythro-3-Methylmalate + NAD+ (R00994, EC 1.1.1.85). Catalysed by 3-isopropylmalate dehydrogenase: leuB (C2U53_04510).

[Further reactions]
Pyruvate => (S)-2-Acetolactate. (S)-2-Acetolactate + CO2 <=> 2 Pyruvate (R00226, EC 2.2.1.6). Catalysed by acetolactate synthase I/II/III large subunit: C2U53_10005, C2U53_04490, ilvB (C2U53_09535); acetolactate synthase I/III small subunit: C2U53_04485, ilvN (C2U53_09530); acetolactate synthase II small subunit: C2U53_10010.
L-threo-3-Methylaspartate <=> L-Glutamate (R00262, EC 5.4.99.1). Catalysed by methylaspartate mutase sigma subunit: C2U53_17250; methylaspartate mutase epsilon subunit: C2U53_17240.
Itaconate <=> Itaconyl-CoA. ATP + Itaconate + CoA <=> ADP + Orthophosphate + Itaconyl-CoA (R02404, EC 6.2.1.5). Catalysed by succinyl-CoA synthetase alpha subunit: C2U53_17145; succinyl-CoA synthetase beta subunit: C2U53_17140.
L-threo-3-Methylaspartate => Mesaconate. L-threo-3-Methylaspartate <=> Mesaconate + Ammonia (R03696, EC 4.3.1.2). Catalysed by methylaspartate ammonia-lyase: C2U53_17235.

Name of this pathway: C5-Branched dibasic acid metabolism - Citrobacter sp. CFNIH10
KEGG pathway cir00660
Class: Metabolism > Carbohydrate metabolism
